L-lysine degradation X in an organism or community that the file does not name
Subsystem of filtered-Reactions.tbl (DriesClose/Validation-PaRMMoSaHN), a genome-scale metabolic model of an organism or community that the file does not name. It holds 3 reactions and 1 gene.

1. L-lysine carboxy-lyase (cadaverine-forming) (rxn00322_c0), EC 4.1.1.18
   H+ + L-Lysine -> CO2 + Cadaverine  (cytosol)
   KEGG R00462; MetaNetX MNXR101256

2. putrescine:2-oxoglutarate aminotransferase (rxn00856_c0), EC 2.6.1.82
   2-Oxoglutarate + Putrescine -> L-Glutamate + 4-Aminobutanal  (cytosol)
   Genes: EGBHEG_09505
   KEGG R01155; MetaNetX MNXR103337

3. rxn05118 (rxn05118_c0), EC 2.6.1.82
   4-Aminobutanal <-> H2O + 1-Pyrroline  (cytosol)
   Genes: EGBHEG_09505
   KEGG R07408; MetaNetX MNXR103470